One subsystem of Listeria_monocytogenes_EGD-e_SEED_model (yw595/SEED), a genome-scale metabolic model of Listeria monocytogenes EGD: 5 reactions and 5 genes.

reaction | equation | compartment | EC | gene rule | PMID
ATP:L-glutamate 5-phosphotransferase | ATP + L-Glutamate + H+ <-> ADP + L-Glutamyl 5-phosphate | cytosol | 2.7.2.11 | peg.1252 | -
L-Glutamate-5-semialdehyde:NADP+ 5-oxidoreductase (phosphorylationg) | NADPH + L-Glutamyl 5-phosphate -> NADP + Phosphate + L-Glutamate5-semialdehyde | cytosol | 1.2.1.41 | peg.1251 | -
L-Proline:NAD+ 5-oxidoreductase | NAD + L-Proline <-> NADH + H+ + 1-Pyrroline-5-carboxylate | cytosol | 1.5.1.2 | (peg.1379) or (peg.393) | -
L-Proline:NADP+ 5-oxidoreductase | NADP + L-Proline <-> NADPH + H+ + 1-Pyrroline-5-carboxylate | cytosol | 1.5.1.2 | (peg.1379) or (peg.393) | -
L-Glutamate:NADP+ oxidoreductase (deaminating) | H2O + NADP + L-Glutamate <-> NADPH + NH3 + 2-Oxoglutarate + H+ | cytosol | 1.4.1.4 | peg.555 | -

Genes: peg.1252, peg.1379, peg.393, peg.1251, peg.555

Subsystem: Proline Synthesis